ijo1366_netrxn_irreversible2 (dmccloskey/SBaaS): Methionine Metabolism
Organism: Escherichia coli str. K-12 substr. MG1655
11 reactions and 11 genes.

1. S-adenosylhomocysteine nucleosidase, EC 3.2.2.9
   H2O + S-Adenosyl-L-homocysteine -> Adenine + S-Ribosyl-L-homocysteine  (cytoplasm)
   Genes: mtn

2. S-ribosylhomocysteine cleavage enzyme, EC 4.4.1.21
   S-Ribosyl-L-homocysteine -> 4,5-dihydroxy-2,3-pentanedione + L-Homocysteine  (cytoplasm)
   Genes: luxS

3. 4,5-dihydroxy-2,3-pentanedione cyclization (spontaneous)
   4,5-dihydroxy-2,3-pentanedione -> (2R,4S)-2-methyl-2,4-dihydroxydihydrofuran-3-one  (cytoplasm)
   Genes: none (spontaneous)

4. (2R,4S)-2-methyl-2,3,3,4-tetrahydroxytetrahydrofuran synthesis (spontaneous)
   H2O + (2R,4S)-2-methyl-2,4-dihydroxydihydrofuran-3-one -> (2R,4S)-2-methyl-2,3,3,4-tetrahydroxytetrahydrofuran  (cytoplasm)
   Genes: none (spontaneous)

5. homocysteine S-methyltransferase, EC 2.1.1, 2.1.1.10
   S-Adenosyl-L-methionine + L-Homocysteine -> H+ + L-Methionine + S-Adenosyl-L-homocysteine  (cytoplasm)
   Genes: mmuM

6. methionine adenosyltransferase, EC 2.5.1.6
   L-Methionine + H2O + ATP -> Phosphate + Diphosphate + S-Adenosyl-L-methionine  (cytoplasm)
   Genes: metK

7. methionine oxidation (spontaneous)
   L-Methionine + Hydrogen peroxide -> L-Methionine Sulfoxide + H2O  (cytoplasm)
   Genes: none (spontaneous)

8. L-methionine-S-oxide reductase, EC 1.8.4.13, 1.8.4.14
   Reduced thioredoxin + L-Methionine Sulfoxide -> L-Methionine + H2O + Oxidized thioredoxin  (cytoplasm)
   Genes: (msrA and trxC) or (msrA and trxA) or (bisC and trxC) or (bisC and trxA)

9. methionine oxidation 2 (spontaneous)
   L-Methionine + Hydrogen peroxide -> L-methionine-R-sulfoxide + H2O  (cytoplasm)
   Genes: none (spontaneous)

10. L-methionine-R-sulfoxide reductase, EC 1.8.4.14
   Reduced thioredoxin + L-methionine-R-sulfoxide -> L-Methionine + H2O + Oxidized thioredoxin  (cytoplasm)
   Genes: (msrB and trxC) or (msrB and trxA)

11. methionine synthase, EC 2.1.1.13
   5-Methyltetrahydrofolate + L-Homocysteine -> H+ + L-Methionine + 5,6,7,8-Tetrahydrofolate  (cytoplasm)
   Genes: metH or metE

Genes: mtn, mmuM, metK, metH, metE, msrA, trxC, trxA, bisC, msrB, luxS